Nucleotide Metabolism/Purine Metabolism in an organism or community that the file does not name
Subsystem of Model Exported from COBRA Toolbox (computer-aided-biotech/iMN22HE), a genome-scale metabolic model of an organism or community that the file does not name. It holds 42 reactions and 22 genes.

reaction | equation | compartment | EC | gene rule | PMID
PRAGSr: phosphoribosylglycinamide synthase | ATP + Glycine + 5-Phospho-beta-D-ribosylamine ⇌ H+ + Phosphate + ADP + N1-(5-Phospho-D-ribosyl)glycinamide | cytosol | 6.3.4.13 | ANME2D_RS04950 or ANME2D_RS04445 | -
GARFT: phosphoribosylglycinamide formyltransferase | 10-Formyltetrahydrofolate + N1-(5-Phospho-D-ribosyl)glycinamide ⇌ H+ + 5,6,7,8-Tetrahydrofolate + N2-Formyl-N1-(5-phospho-D-ribosyl)glycinamide | cytosol | 2.1.2.2 | ANME2D_RS15665 | -
PRFGS: phosphoribosylformylglycinamidine synthase | H2O + ATP + L-Glutamine + N2-Formyl-N1-(5-phospho-D-ribosyl)glycinamide ⇌ H+ + L-Glutamate + Phosphate + ADP + 2-(Formamido)-N1-(5-phospho-D-ribosyl)acetamidine | cytosol | 6.3.5.3 | ANME2D_RS16155 and ANME2D_RS15325 | -
PRAIS: phosphoribosylaminoimidazole synthase | ATP + 2-(Formamido)-N1-(5-phospho-D-ribosyl)acetamidine ⇌ 2 H+ + Phosphate + ADP + 5-amino-1-(5-phospho-D-ribosyl)imidazole | cytosol | 6.3.3.1 | ANME2D_RS00720 | -
AIRC2: phosphoribosylaminoimidazole carboxylase | ATP + Bicarbonate + 5-amino-1-(5-phospho-D-ribosyl)imidazole → H+ + Phosphate + ADP + 5-phosphoribosyl-5-carboxyaminoimidazole | cytosol | 6.3.4.18 | - | -
AIRC3: phosphoribosylaminoimidazole carboxylase mutase rxn | 5-phosphoribosyl-5-carboxyaminoimidazole ⇌ 5-amino-1-(5-phospho-D-ribosyl)imidazole-4-carboxylate | cytosol | 5.4.99.18 | ANME2D_RS16370 | -
PRASCS: phosphoribosylaminoimidazolesuccinocarboxamide synthase | L-Aspartate + ATP + 5-amino-1-(5-phospho-D-ribosyl)imidazole-4-carboxylate → H+ + Phosphate + ADP + (S)-2-[5-Amino-1-(5-phospho-D-ribosyl)imidazole-4-carboxamido]succinate | cytosol | - | ANME2D_RS11350 or ANME2D_RS00720 | -
ADSL2: adenylosuccinate lyase | (S)-2-[5-Amino-1-(5-phospho-D-ribosyl)imidazole-4-carboxamido]succinate ⇌ Fumarate + 5-Amino-1-(5-Phospho-D-ribosyl)imidazole-4-carboxamide | cytosol | - | ANME2D_RS00280 | -
AICART: phosphoribosylaminoimidazolecarboxamide formyltransferase | 5-Amino-1-(5-Phospho-D-ribosyl)imidazole-4-carboxamide + 10-Formyltetrahydrofolate ⇌ 5,6,7,8-Tetrahydrofolate + 5-Formamido-1-(5-phospho-D-ribosyl)imidazole-4-carboxamide | cytosol | 2.1.2.3 | ANME2D_RS11435 | -
IMPC: IMP cyclohydrolase | H2O + IMP ⇌ 5-Formamido-1-(5-phospho-D-ribosyl)imidazole-4-carboxamide | cytosol | 2.1.2.3, 3.5.4.10 | ANME2D_RS11435 or ANME2D_RS02645 | -
ATPFORTRX: 5-formaminoimidazole-4-carboxamide-1-beta-D-ribofuranosyl | ATP + Formate + 5-Amino-1-(5-Phospho-D-ribosyl)imidazole-4-carboxamide → Phosphate + ADP + 5-Formamido-1-(5-phospho-D-ribosyl)imidazole-4-carboxamide | cytosol | - | ANME2D_RS02645 | -
ADK1: adenylate kinase | ATP + AMP ⇌ 2 ADP | cytosol | 2.7.4.3 | ANME2D_RS06320 | -
ADK2: adenylate kinase Inorganic triphosphate | AMP + Inorganic triphosphate ⇌ Diphosphate + ADP | cytosol | 2.7.4.3 | ANME2D_RS06320 | -
ADK3: adentylate kinase GTP | AMP + GTP → GDP + ADP | cytosol | 2.7.4.10, 2.7.4.4 | ANME2D_RS06320 | -
ADNCYC: adenylate cyclase | ATP ⇌ Diphosphate + cAMP | cytosol | 4.6.1.1 | ANME2D_RS01595 | -
RNDR1: ribonucleoside diphosphate reductase ADP | ADP + Reduced thioredoxin → H2O + Oxidized thioredoxin + dADP | cytosol | 1.17.4.1 | ANME2D_RS05920 | -
NDPK8: nucleoside diphosphate kinase ATPdADP | ATP + dADP ⇌ ADP + dATP | cytosol | 2.7.4.6 | ANME2D_RS09340 | -
ADKd: adenylate kinase d form | dATP + dAMP ⇌ 2 dADP | cytosol | - | ANME2D_RS06320 | -
DADK: deoxyadenylate kinase | ATP + dAMP ⇌ ADP + dADP | cytosol | 2.7.4.11, 2.7.4.13, 2.7.4.3 | ANME2D_RS06320 | -
RNTR1: ribonucleoside triphosphate reductase ATP | ATP + Reduced thioredoxin → H2O + Oxidized thioredoxin + dATP | cytosol | 1.17.4.2 | ANME2D_RS09130 | -
NTD6: 2'-Deoxyadenosine 5'-monophosphate phosphohydrolase | H2O + dAMP ⇌ Phosphate + Deoxyadenosine | cytosol | 3.1.3.5, 3.1.3.89 | ANME2D_RS00970 | -
NTD7: Adenosine 5'-monophosphate phosphohydrolase | H2O + AMP ⇌ Phosphate + Adenosine | cytosol | 3.1.3.5 | ANME2D_RS00970 | -
GUAD: guanine deaminase | H2O + H+ + Guanine → Ammonium + Xanthine | cytosol | 3.5.4.3 | - | -
XPPT: xanthine phosphoribosyltransferase | 5-Phospho-alpha-D-ribose 1-diphosphate + Xanthine ⇌ Diphosphate + Xanthosine 5'-phosphate | cytosol | 2.4.2.22, 2.4.2.8 | ANME2D_RS05620 or ANME2D_RS16085 | -
IMPD: IMP dehydrogenase | NAD+ + H2O + IMP ⇌ NADH + H+ + Xanthosine 5'-phosphate | cytosol | 1.1.1.205 | ANME2D_RS13230 | -
GMPS: GMP synthase | Ammonium + ATP + Xanthosine 5'-phosphate → 2 H+ + AMP + Diphosphate + GMP | cytosol | 6.3.5.2 | ANME2D_RS10610 and ANME2D_RS14005 | -
GK1: guanylate kinase GMPATP | ATP + GMP ⇌ GDP + ADP | cytosol | 2.7.4.8 | - | -
NTD9: Guanosine 5'-monophosphate phosphohydrolase | H2O + GMP ⇌ Phosphate + Guanosine | cytosol | 3.1.3.5 | - | -
GSNK: Guanosine phosphorylation | ATP + Guanosine → H+ + ADP + GMP | cytosol | 2.7.1.73 | - | -
NTD10: Xanthosine 5'-phosphate phosphohydrolase | H2O + Xanthosine 5'-phosphate ⇌ Phosphate + Xanthosine | cytosol | 3.1.3.5 | - | -
GUAPRT: guanine phosphoribosyltransferase | 5-Phospho-alpha-D-ribose 1-diphosphate + Guanine → Diphosphate + GMP | cytosol | 2.4.2.22, 2.4.2.7, 2.4.2.8 | ANME2D_RS16085 or ANME2D_RS05620 | -
NDPK1: nucleoside diphosphate kinase ATPGDP | ATP + GDP ⇌ GTP + ADP | cytosol | 2.7.4.6 | ANME2D_RS09340 | -
GUACYC: GTP diphosphate-lyase (cyclizing; 3',5'-cyclic-GMP-forming) | GTP ⇌ Diphosphate + 3',5'-Cyclic GMP | cytosol | 4.6.1.1, 4.6.1.2 | - | -
RNDR2: ribonucleoside diphosphate reductase GDP | GDP + Reduced thioredoxin → H2O + Oxidized thioredoxin + dGDP | cytosol | 1.17.4.1 | - | -
NDPK5: nucleoside diphosphate kinase ATPdGDP | ATP + dGDP ⇌ ADP + dGTP | cytosol | 2.7.4.6 | ANME2D_RS09340 | -
RNTR2: ribonucleoside triphosphate reductase GTP | GTP + Reduced thioredoxin → H2O + Oxidized thioredoxin + dGTP | cytosol | 1.17.4.2 | - | -
NTD8: 2'-Deoxyguanosine 5'-monophosphate phosphohydrolase | H2O + dGMP ⇌ Phosphate + Deoxyguanosine | cytosol | 3.1.3.5, 3.1.3.89 | - | -
NDPK10: ATP:dIDP phosphotransferase | ATP + dIDP ⇌ ADP + dITP | cytosol | 2.7.4.6 | ANME2D_RS09340 | -
ADK4: adentylate kinase ITP | AMP + ITP ⇌ ADP + IDP | cytosol | - | ANME2D_RS06320 | -
NDPK9: nucleoside diphosphate kinase ATPIDP | ATP + IDP ⇌ ADP + ITP | cytosol | 2.7.4.6 | ANME2D_RS09340 | -
NTD11: Inosine 5'-monophosphate phosphohydrolase | H2O + IMP ⇌ Phosphate + Inosine | cytosol | 3.1.3.5, 3.1.3.99 | ANME2D_RS00970 | -
INSK: Inosine phosphorylation | ATP + Inosine → H+ + IMP + ADP | cytosol | 2.7.1.73 | - | -